Citric Acid Cycle in Methanosarcina acetivorans C2A
Subsystem of M_acetivorans_iMB745 (ankueken/concordant_complexes), a genome-scale metabolic model of Methanosarcina acetivorans C2A. It holds 6 reactions and 8 genes.
The model file names no subsystems; reactions are grouped by the subsystem or pathway that their identifiers have in BiGG, VMH, KEGG or MetaCyc, so a group may be only a fragment of its pathway.

reaction | equation | compartment | EC | gene rule | PMID
Aconitase (half-reaction A, Citrate hydro-lyase) | Citrate ⇌ acon-C + H2O | cytoplasm | 4.2.1.3 | acnA | -
Aconitase (half-reaction B, Isocitrate hydro-lyase) | Isocitrate ⇌ acon-C + H2O | cytoplasm | 4.2.1.3 | acnA | -
Citrate synthase | Citrate + CoA + H+ ⇌ Acetyl-CoA + H2O + Oxaloacetate | cytoplasm | 2.3.3.1, 2.3.3.16, 2.3.3.3 | MA_RS01330 | -
Malate dehydrogenase | mal-L + NAD+ ⇌ H+ + NADH + Oxaloacetate | cytoplasm | 1.1.1.299, 1.1.1.37 | mdh | -
Fumarase | mal-L ⇌ Fumarate + H2O | cytoplasm | 4.2.1.2 | fumC or (MA_RS12985 and MA_RS12990) | -
OORr | 2-Oxoglutarate + CoA + 2 Ferredoxin (oxidized) 2[4Fe-4S] ⇌ CO2 + 2 Ferredoxin (reduced) 2[4Fe-4S] + H+ + Succinyl-CoA | cytoplasm | - | MA_RS16080 and MA_RS16085 | -